Cationic antimicrobial peptide (CAMP) resistance - Halomonas sp. 'Soap Lake #7'
KEGG pathway haso01503
Organism: Halomonas sp. 'Soap Lake #7' (Prokaryotes > Bacteria > other Gammaproteobacteria > Halomonas)
Derived from the reference map by orthology, which does not show that the pathway is active here.
Only part of this genome's gene assignments is listed here.
Class: Human Diseases > Drug resistance: antimicrobial

[Interactions and regulation (reference wiring, genes placed by orthology)]
B2G49_13880 [lpxA] activates KDO2-lipid A.

[Genes]
B2G49_13880: acyl-[acyl-carrier-protein]--UDP-N-acetylglucosamine O-acyltransferase [K00677; EC 2.3.1.129]
B2G49_04930: N-acetylmuramoyl-L-alanine amidase [K01448; EC 3.5.1.28]
B2G49_18010: disulfide bond formation protein DsbA [K03673; EC 1.8.4.15]
B2G49_05650: serine peptidase [K04771; EC 3.4.21.107]
B2G49_03070: type I secretion protein TolC [K12340]
